Anaplerotic Reactions in an organism or community that the file does not name
Subsystem of SRR9205925.asm1 (Gibbons-Lab/2021_microbiome_course_data), a genome-scale metabolic model of an organism or community that the file does not name. It holds 4 reactions and 4 genes.
The model file names no subsystems; reactions are grouped by the subsystem or pathway that their identifiers have in BiGG, VMH, KEGG or MetaCyc, so a group may be only a fragment of its pathway.

- L-Malate + NAD+ -> CO2 + NADH + Pyruvate in the cytosol. Malic enzyme (NAD) (EC 1.1.1.38, 1.1.1.39), encoded by k141_133_8.
- L-Malate + NADP+ -> CO2 + NADPH + Pyruvate in the cytosol. Malic enzyme (NADP) (EC 1.1.1.40), encoded by k141_133_8.
- H2O + Diphosphate -> H+ + 2 Phosphate in the cytosol. Inorganic diphosphatase (EC 3.6.1.1), encoded by k141_116_6 or k141_88_111.
- ATP + Oxaloacetate -> ADP + CO2 + Phosphoenolpyruvate in the cytosol. Phosphoenolpyruvate carboxykinase (EC 4.1.1.49), encoded by k141_94_31.